Benzoate degradation in Paenibacillus graminis
Subsystem of Paenibacillus_graminis_C4D1M (opencobra/cobratoolbox), a genome-scale metabolic model of Paenibacillus graminis. It holds 8 reactions and 21 genes.

- Muconolactone <=> 5-Oxo-4,5-dihydrofuran-2-acetate in the cytosol. 2-Oxo-2,5-dihydrofuran-5-acetate delta3-delat2-isomerase, encoded by g.1267.peg.6144.
- 5-Oxo-4,5-dihydrofuran-2-acetate + Water => 3-Oxoadipate + proton in the cytosol. 3-oxoadipate enol-lactone hydrolase (EC 3.1.1.24), encoded by g.1267.peg.684 or g.1267.peg.3661 or g.1267.peg.2118.
- 2-Hydroxymuconate <=> 4-Oxalocrotonate in the cytosol. 4-oxalocrotonate tautomerase, encoded by g.1267.peg.2273.
- Protocatechuate + O2 <=> 3-Carboxy-cis,cis-muconate + 2 proton in the cytosol. protocatechuate 3,4-dioxygenase, encoded by g.1267.peg.115 or (g.1267.peg.2479 or g.1267.peg.550).
- 2-Carboxy-2,5-dihydro-5-oxofuran-2-acetate <=> 3-Carboxy-cis,cis-muconate + proton in the cytosol. 2-Carboxy-2,5-dihydro-5-oxofuran-2-acetate lyase (decyclizing), encoded by g.1267.peg.2353 or g.1267.peg.1312.
- Catechol + O2 => cis,cis-Muconate + proton in the cytosol. catechol 1,2-dioxygenase (EC 1.13.11.1), encoded by (g.1267.peg.3667 or g.1267.peg.6486) or (g.1267.peg.3667 or g.1267.peg.6486).
- cis,cis-Muconate + proton <=> mucolactone in the cytosol. muconate cycloisomerase (EC 5.5.1.1), encoded by g.1267.peg.6324 or g.1267.peg.4029.
- 2-Carboxy-2,5-dihydro-5-oxofuran-2-acetate + proton => 5-Oxo-4,5-dihydrofuran-2-acetate + carbon dioxide in the cytosol. 4-carboxymuconolactone decarboxylase (EC 4.1.1.44), encoded by g.1267.peg.4493 or g.1267.peg.1393 or g.1267.peg.460 or g.1267.peg.4529 or g.1267.peg.617 or g.1267.peg.2216 or g.1267.peg.4909.

Genes: g.1267.peg.6144, g.1267.peg.2273, g.1267.peg.115, g.1267.peg.2479, g.1267.peg.550, g.1267.peg.3667, g.1267.peg.6486, g.1267.peg.4493, g.1267.peg.1393, g.1267.peg.460, g.1267.peg.4529, g.1267.peg.617, g.1267.peg.2216, g.1267.peg.4909, g.1267.peg.6324, g.1267.peg.4029, g.1267.peg.684, g.1267.peg.3661, g.1267.peg.2118, g.1267.peg.2353, g.1267.peg.1312